Pentose phosphate pathway in Saccharomyces cerevisiae S288C
Subsystem of Results_151006_Anaerobic_0.25_iMM904_NADcorrected_1127_FTHFLm_Rintala_Anaerobic (tlawrence3/Tasmanian-Devil), a genome-scale metabolic model of Saccharomyces cerevisiae S288C. It holds 12 reactions and 17 genes.
The model file names no subsystems; reactions are grouped by the subsystem or pathway that their identifiers have in BiGG, VMH, KEGG or MetaCyc, so a group may be only a fragment of its pathway.

1. R_G6PDH2
   D Glucose 6 phosphate + NADP+ => 6 phospho D glucono 1 5 lactone + H + Nicotinamide adenine dinucleotide phosphate reduced  (cytosol)
   Genes: ZWF1 [YNL241C]

2. 6-phosphogluconolactonase (R_PGL), EC 3.1.1.31
   6 phospho D glucono 1 5 lactone + H2O => 6 Phospho D gluconate + H  (cytosol)
   Genes: SOL1 [YNR034W] or SOL3 [YHR163W] or SOL4 [YGR248W] or SOL2 [YCR073W-A]

3. Phosphogluconate dehydrogenase (R_GND), EC 1.1.1.351, 1.1.1.44
   6 Phospho D gluconate + NADP+ => CO2 + Nicotinamide adenine dinucleotide phosphate reduced + D Ribulose 5 phosphate  (cytosol)
   Genes: GND2 [YGR256W] or GND1 [YHR183W]

4. Ribulose 5-phosphate 3-epimerase (R_RPE), EC 5.1.3.1
   D Ribulose 5 phosphate <=> D Xylulose 5 phosphate  (cytosol)
   Genes: RPE1 [YJL121C]

5. Transketolase (R_TKT1), EC 2.2.1.1
   alpha D Ribose 5 phosphate + D Xylulose 5 phosphate <=> Glyceraldehyde 3 phosphate + Sedoheptulose 7 phosphate  (cytosol)
   Genes: TKL2 [YBR117C] or TKL1 [YPR074C]

6. Transaldolase (R_TALA), EC 2.2.1.2
   Glyceraldehyde 3 phosphate + Sedoheptulose 7 phosphate <=> D Erythrose 4 phosphate + D Fructose 6 phosphate  (cytosol)
   Genes: TAL1 [YLR354C] or NQM1 [YGR043C]

7. Sedoheptulose 1,7-bisphosphate D-glyceraldehyde-3-phosphate-lyase (R_FBA3), EC 4.1.2, 4.1.2.13
   Sedoheptulose 1 7 bisphosphate <=> Dihydroxyacetone_phosphate + D Erythrose 4 phosphate  (cytosol)
   Genes: FBA1 [YKL060C]

8. Transketolase (R_TKT2), EC 2.2.1.1
   D Erythrose 4 phosphate + D Xylulose 5 phosphate <=> D Fructose 6 phosphate + Glyceraldehyde 3 phosphate  (cytosol)
   Genes: TKL1 [YPR074C] or TKL2 [YBR117C]

9. Phosphofructokinase (s7p) (R_PFK_3), EC 2.7.1, 2.7.1.11
   ATP + Sedoheptulose 7 phosphate => ADP + H + Sedoheptulose 1 7 bisphosphate  (cytosol)
   Genes: PFK1 [YGR240C] and PFK2 [YMR205C]

10. Ribose-5-phosphate isomerase (R_RPI), EC 5.3.1.6
   alpha D Ribose 5 phosphate <=> D Ribulose 5 phosphate  (cytosol)
   Genes: RKI1 [YOR095C]

11. Glucose 6 phosphate dehydrogenase  endoplasmic reticulum (R_G6PDH2er), EC 1.1.1.363, 1.1.1.49
   D Glucose 6 phosphate + NADP+ => 6 phospho D glucono 1 5 lactone + H + Nicotinamide adenine dinucleotide phosphate reduced  (endoplasmic reticulum)

12. Glucose 6 phosphate isomerase (R_G6PI), EC 5.1.3.15, 5.3.1.9
   D Glucose 6 phosphate <=> beta D glucose 6 phosphate  (cytosol)
   Genes: PGI1 [YBR196C]